Organism: Escherichia coli O157:H7
Category: Metabolite Pathway / Metabolic
Propagated by homology from SMP0641446

Description:
Phospholipids are membrane components in E. coli. The major phospholipids of E. coli are phosphatidylethanolamine, phosphatidylglycerol, and cardiolipin. All phospholipids contain sn-glycerol-3-phosphate esterified with fatty acids at the sn-1 and sn-2 positions. The reaction starts from a glycerone phosphate (dihydroxyacetone phosphate) produced in glycolysis. The glycerone phosphate is transformed into an sn-glycerol 3-phosphate (glycerol 3 phosphate) by NADPH-driven glycerol-3-phosphate dehydrogenase. sn-Glycerol 3-phosphate is transformed to a 1-acyl-sn-glycerol 3-phosphate (lysophosphatidic acid). This can be achieved by an sn-glycerol-3-phosphate acyltransferase that interacts either with a long-chain acyl-CoA or with an acyl-[acp]. The 1-acyl-sn-glycerol 3-phosphate is transformed into a 1,2-diacyl-sn-glycerol 3-phosphate (phosphatidic acid) through a 1-acylglycerol-3-phosphate O-acyltransferase. This compound is then converted into a CPD-diacylglycerol through a CTP phosphatidate cytididyltransferase. CPD-diacylglycerol can be transformed either into an L-1-phosphatidylserine or an L-1-phosphatidylglycerol-phosphate through a phosphatidylserine synthase or a phosphatidylglycerophosphate synthase, respectively. The L-1-phosphatidylserine transforms into L-1-phosphatidylethanolamine through a phosphatidylserine decarboxylase. On the other hand, L-1-phosphatidylglycerol-phosphate gets transformed into an L-1-phosphatidyl-glycerol through a phosphatidylglycerophosphatase. These 2 products combine to produce a cardiolipin and an ethanolamine. The L-1 phosphatidyl-glycerol can also interact with cardiolipin synthase resulting in a glycerol and a cardiolipin.

References:
PMID 8041620, PMID 9278503, PMID 16738553, PMID 10074094, PMID 6251087, PMID 6997313, PMID 1557036, PMID 2995358, PMID 2002065, PMID 9205837, PMID 3042771, PMID 7610040, PMID 2846511, PMID 8940025, PMID 9097039, PMID 2846510, PMID 8905232

Pathway: Cardiolipin Biosynthesis CL(16:1(9Z)/14:0/14:0/18:1(9Z)) (SMP0676251)